Glycerophospholipid metabolism in Limosilactobacillus reuteri
Subsystem of Lreu_LR13 (Lactobacillus_reuteri_MM41A_GEM), a genome-scale metabolic model of Limosilactobacillus reuteri. It holds 25 reactions and 11 genes.
The model file names no subsystems; reactions are grouped by the subsystem or pathway that their identifiers have in BiGG, VMH, KEGG or MetaCyc, so a group may be only a fragment of its pathway.

reaction | equation | compartment | EC | gene rule | PMID
Acyl-(acyl carrier protein):phosphate acyltransferase (C12:0) | Dodecanoyl-ACP (n-C12:0ACP) + H+ + Phosphate -> Acyl carrier protein + Dodecanoly-phosphate (n-C12:0) | cytosol | - | b1094_missing and DKZ24_04565 | -
Acyl-(acyl carrier protein):phosphate acyltransferase (C14:0) | H+ + Myristoyl-ACP (n-C14:0ACP) + Phosphate -> Acyl carrier protein + Tetradecanoyl-phosphate (n-C14:0) | cytosol | - | b1094_missing and DKZ24_04565 | -
Acyl-(acyl carrier protein):phosphate acyltransferase (C14:1) | H+ + Phosphate + Cis-tetradec-7-enoyl-[acyl-carrier protein] (n-C14:1) -> Acyl carrier protein + Tetradecanoyl-phosphate (n-C14:1) | cytosol | - | b1094_missing and DKZ24_04565 | -
Acyl-(acyl carrier protein):phosphate acyltransferase (C16:0) | H+ + Palmitoyl-ACP (n-C16:0ACP) + Phosphate -> Acyl carrier protein + Hexadecanoyl-phosphate (n-C16:0) | cytosol | - | b1094_missing and DKZ24_04565 | -
Acyl-(acyl carrier protein):phosphate acyltransferase (C16:1) | H+ + Hexadecanoyl acyl carrier protein + Phosphate -> Acyl carrier protein + Hexadecanoyl-phosphate (n-C16:1) | cytosol | - | b1094_missing and DKZ24_04565 | -
Acyl-(acyl carrier protein):phosphate acyltransferase (C18:0) | H+ + Octadecanoyl-ACP (n-C18:0ACP) + Phosphate -> Acyl carrier protein + Octadecanoyl-phosphate (n-C18:0) | cytosol | - | b1094_missing and DKZ24_04565 | -
Acyl-(acyl carrier protein):phosphate acyltransferase (C18:1) | H+ + Cis Octadec 2 enoyl acyl carrier protein + Phosphate -> Acyl carrier protein + Octadecanoyl-phosphate (n-C18:1) | cytosol | - | b1094_missing and DKZ24_04565 | -
Aldose reductase (acetol) | Acetol cytosol + H+ + Nicotinamide adenine dinucleotide - reduced -> (R)-Propane-1,2-diol + Nicotinamide adenine dinucleotide | cytosol | - | DKZ24_03970 | -
Cyclopropane fatty acid synthase (Phosphatidylethanolamine, n-C16:0) | 2 S-Adenosyl-L-methionine + Phosphatidylethanolamine (dihexadec-9enoyl, n-C16:1) -> 2 S-Adenosyl-L-homocysteine + Cyclopropane phosphatidylethanolamine (dihexadec-9,10-cyclo-anoyl, n-C16:0 cyclo) + 2 H+ | cytosol | 2.1.1.79 | DKZ24_06215 | -
Cyclopropane fatty acid synthase (Phosphatidylglycerol, n-C16:0) | 2 S-Adenosyl-L-methionine + Phosphatidylglycerol (dihexadec-9-enoyl, n-C16:1) -> 2 S-Adenosyl-L-homocysteine + Cyclopropane phosphatidylglycerol (dihexadec-9,10-cyclo-anoyl, n-C16:0 cyclo) + 2 H+ | cytosol | 2.1.1.79 | DKZ24_06215 | -
Cyclopropane fatty acid synthase (Phosphatidylethanolamine, n-C18:0) | 2 S-Adenosyl-L-methionine + Phosphatidylethanolamine (dioctadec-11-enoyl, n-C18:1) -> 2 S-Adenosyl-L-homocysteine + Cyclopropane phosphatidylethanolamine (dioctadec-11,12-cyclo-anoyl, n-C18:0 cyclo) + 2 H+ | cytosol | 2.1.1.79 | DKZ24_06215 | -
Cyclopropane fatty acid synthase (Phosphatidylglycerol, n-C18:0) | 2 S-Adenosyl-L-methionine + Phosphatidylglycerol (dioctadec-11-enoyl, n-C18:1) -> 2 S-Adenosyl-L-homocysteine + Cyclopropane phosphatidylglycerol (dioctadec-11,12-cyclo-anoyl, n-C18:0 cyclo) + 2 H+ | cytosol | 2.1.1.79 | DKZ24_06215 | -
CDP-diacylglycerol synthetase (n-C12:0) | CTP + H+ + 1,2-didodecanoyl-sn-glycerol 3-phosphate -> CDP-1,2-didodecanoylglycerol + Diphosphate | cytosol | 2.7.7.41 | DKZ24_08100 | -
CDP-diacylglycerol synthetase (n-C14:0) | CTP + H+ + 1,2-ditetradecanoyl-sn-glycerol 3-phosphate -> CDP-1,2-ditetradecanoylglycerol + Diphosphate | cytosol | 2.7.7.41 | DKZ24_08100 | -
CDP-diacylglycerol synthetase (n-C14:1) | CTP + H+ + 1,2-ditetradec-7-enoyl-sn-glycerol 3-phosphate -> CDP-1,2-ditetradec-7-enoylglycerol + Diphosphate | cytosol | 2.7.7.41 | DKZ24_08100 | -
CDP-diacylglycerol synthetase (n-C16:0) | CTP + H+ + 1,2-dihexadecanoyl-sn-glycerol 3-phosphate -> CDP-1,2-dihexadecanoylglycerol + Diphosphate | cytosol | 2.7.7.41 | DKZ24_08100 | -
CDP-diacylglycerol synthetase (n-C16:1) | CTP + H+ + 1,2-dihexadec-9-enoyl-sn-glycerol 3-phosphate -> CDP-1,2-dihexadec-9-enoylglycerol + Diphosphate | cytosol | 2.7.7.41 | DKZ24_08100 | -
CDP-diacylglycerol synthetase (n-C18:0) | CTP + H+ + 1,2-dioctadecanoyl-sn-glycerol 3-phosphate -> CDP-1,2-dioctadecanoylglycerol + Diphosphate | cytosol | 2.7.7.41 | DKZ24_08100 | -
CDP-diacylglycerol synthetase (n-C18:1) | CTP + H+ + 1,2-dioctadec-11-enoyl-sn-glycerol 3-phosphate -> CDP-1,2-dioctadec-11-enoylglycerol + Diphosphate | cytosol | 2.7.7.41 | DKZ24_08100 | -
Glycerol 3 phosphate dehydrogenase  NAD | Dihydroxyacetone phosphate + H+ + Nicotinamide adenine dinucleotide - reduced <-> Glycerol 3-phosphate + Nicotinamide adenine dinucleotide | cytosol | 1.1.1.8, 1.1.1.94 | DKZ24_03510 | -
Glycerophosphodiester phosphodiesterase (Glycerophosphocholine) | Sn-Glycero-3-phosphocholine + H2O -> Choline + Glycerol 3-phosphate + H+ | cytosol | 3.1.4.2, 3.1.4.46 | (DKZ24_06385 or LLMG_RS00415_missing) or (lp_2344_missing or lp_1328_missing or DKZ24_06385 or lp_1578_missing) | -
Glycerophosphodiester phosphodiesterase (Glycerophosphoethanolamine) | Sn-Glycero-3-phosphoethanolamine + H2O -> Ethanolamine + Glycerol 3-phosphate + H+ | cytosol | 3.1.4.2, 3.1.4.46 | (DKZ24_06385 or LLMG_RS00415_missing) or (lp_2344_missing or lp_1328_missing or DKZ24_06385 or lp_1578_missing) | -
Glycerophosphodiester phosphodiesterase (Glycerophosphoserine) | Glycerophosphoserine + H2O -> Glycerol 3-phosphate + H+ + L-Serine | cytosol | 3.1.4.46 | (DKZ24_06385 or LLMG_RS00415_missing) or (lp_2344_missing or lp_1328_missing or DKZ24_06385 or lp_1578_missing) | -
Glycerophosphodiester phosphodiesterase (Glycerophosphoglycerol) | Glycerophosphoglycerol + H2O -> Glycerol 3-phosphate + Glycerol + H+ | cytosol | 3.1.4.46 | (DKZ24_06385 or LLMG_RS00415_missing) or (lp_2344_missing or lp_1328_missing or DKZ24_06385 or lp_1578_missing) | -
Glycerophosphodiester phosphodiesterase (Glycerophosphoinositol) | Sn-Glycero-3-phospho-1-inositol + H2O -> Glycerol 3-phosphate + H+ + Myo-Inositol | cytosol | 3.1.4.44 | (DKZ24_06385 or LLMG_RS00415_missing) or (lp_2344_missing or lp_1328_missing or DKZ24_06385 or lp_1578_missing) | -

Genes: b1094_missing, DKZ24_04565, DKZ24_03970, DKZ24_06215, DKZ24_08100, DKZ24_03510, DKZ24_06385, LLMG_RS00415_missing, lp_2344_missing, lp_1328_missing, lp_1578_missing